# Cysteine and methionine metabolism - Halobacterium sp. BOL4-2
KEGG pathway habo00270
Organism: Halobacterium sp. BOL4-2 (Prokaryotes > Archaea > Methanobacteriota > Halobacterium)
Genes are placed on KEGG's reference pathway by orthology. The organism may not use every step.
Only part of this genome's gene assignments is listed here.
Class: Metabolism > Amino acid metabolism

## Cysteine biosynthesis, serine => cysteine (module M00021, complete in this genome)
1) L-Serine <=> O-Acetyl-L-serine. L-Serine + Acetyl-CoA <=> O-Acetyl-L-serine + CoA (R00586, EC 2.3.1.30). Catalysed by serine O-acetyltransferase: cysE (JRZ79_05780).
2) O-Acetyl-L-serine + Hydrogen sulfide => L-Cysteine. O-Acetyl-L-serine + Hydrogen sulfide <=> L-Cysteine + Acetate (R00897, EC 2.5.1.47). Catalysed by cysteine synthase: JRZ79_02325, JRZ79_05070.

## Methionine biosynthesis, aspartate => homoserine => methionine (module M00017, partly present)
1) L-Aspartate => 4-Phospho-L-aspartate. ATP + L-Aspartate <=> ADP + 4-Phospho-L-aspartate (R00480, EC 2.7.2.4). Catalysed by aspartate kinase: JRZ79_09330.
2) 4-Phospho-L-aspartate => L-Aspartate 4-semialdehyde. L-Aspartate 4-semialdehyde + Orthophosphate + NADP+ <=> 4-Phospho-L-aspartate + NADPH + H+ (R02291, EC 1.2.1.11). Catalysed by aspartate-semialdehyde dehydrogenase: asd (JRZ79_05595).
3) L-Aspartate 4-semialdehyde <=> L-Homoserine. L-Homoserine + NAD+ <=> L-Aspartate 4-semialdehyde + NADH + H+ (R01773, EC 1.1.1.3). Catalysed by homoserine dehydrogenase: JRZ79_10465. Alternatively: L-Homoserine + NADP+ <=> L-Aspartate 4-semialdehyde + NADPH + H+ (R01775, EC 1.1.1.3). Catalysed by homoserine dehydrogenase: JRZ79_10465.
4) L-Homoserine <=> O-Succinyl-L-homoserine. Succinyl-CoA + L-Homoserine <=> CoA + O-Succinyl-L-homoserine (R01777, EC 2.3.1.46). Catalysed by homoserine O-acetyltransferase/O-succinyltransferase: metX (JRZ79_09510).
5) O-Succinyl-L-homoserine => L-Cystathionine. O-Succinyl-L-homoserine + L-Cysteine <=> L-Cystathionine + Succinate (R03260, EC 2.5.1.48). Catalysed by cystathionine gamma-synthase: JRZ79_04560.
6) From the product of step 3: L-Homoserine => O-Phospho-L-homoserine. ATP + L-Homoserine <=> ADP + O-Phospho-L-homoserine (R01771, EC 2.7.1.39). Catalysed by homoserine kinase: JRZ79_06985.
7) O-Phospho-L-homoserine => L-Cystathionine. Reaction R13363.
8) L-Cystathionine => L-Homocysteine. Reaction R01286.
9) L-Homocysteine => L-Methionine. 5-Methyltetrahydropteroyltri-L-glutamate + L-Homocysteine <=> Tetrahydropteroyltri-L-glutamate + L-Methionine (R04405, EC 2.1.1.14). Catalysed by 5-methyltetrahydropteroyltriglutamate--homocysteine methyltransferase: JRZ79_04520.

## Methionine degradation (module M00035, partly present)
1) L-Methionine => S-Adenosyl-L-methionine. Orthophosphate + Diphosphate + S-Adenosyl-L-methionine <=> ATP + L-Methionine + H2O (R00177, EC 2.5.1.6). Catalysed by S-adenosylmethionine synthetase: JRZ79_05055.
2) S-Adenosyl-L-methionine => S-Adenosyl-L-homocysteine. S-Adenosyl-L-methionine + DNA cytosine <=> S-Adenosyl-L-homocysteine + 5-Methylcytosine in DNA (R04858, EC 2.1.1.37). Catalysed by DNA (cytosine-5)-methyltransferase 1: JRZ79_11600.
3) S-Adenosyl-L-homocysteine => L-Homocysteine. S-Adenosyl-L-homocysteine + H2O <=> Adenosine + L-Homocysteine (R00192, EC 3.13.2.1). Catalysed by adenosylhomocysteinase: JRZ79_08805.
4) L-Serine + L-Homocysteine => L-Cystathionine. Reaction R01290.

## Further reactions
* 5'-Methylthioadenosine => S-Methyl-5-thio-D-ribose 1-phosphate. 5'-Methylthioadenosine + Orthophosphate <=> Adenine + S-Methyl-5-thio-D-ribose 1-phosphate (R01402, EC 2.4.2.28). Catalysed by 5'-methylthioadenosine phosphorylase: mtnP (JRZ79_01245).
* L-Cystathionine <=> L-Cysteine. L-Cystathionine + H2O <=> L-Cysteine + Ammonia + 2-Oxobutanoate (R01001, EC 4.4.1.1). Catalysed by cystathionine gamma-lyase: JRZ79_03055.
* Methanethiol => L-Methionine. O-Acetyl-L-homoserine + Methanethiol <=> L-Methionine + Acetate (R00651, EC 2.5.1.49). Catalysed by O-acetylhomoserine (thiol)-lyase: JRZ79_09515.
* 5'-Methylthioadenosine => 5'-S-Methyl-5'-thioinosine. 5'-Methylthioadenosine + H2O <=> 5'-S-Methyl-5'-thioinosine + Ammonia (R09660, EC 3.5.4.31). Catalysed by 5-methylthioadenosine/S-adenosylhomocysteine deaminase: JRZ79_04700, JRZ79_08800.
* S-Inosyl-L-homocysteine => S-Adenosyl-L-homocysteine. S-Adenosyl-L-homocysteine + H2O <=> S-Inosyl-L-homocysteine + Ammonia (R00193, EC 3.5.4.28). Catalysed by 5-methylthioadenosine/S-adenosylhomocysteine deaminase: JRZ79_04700, JRZ79_08800.
* L-Homoserine => O-Acetyl-L-homoserine. Acetyl-CoA + L-Homoserine <=> CoA + O-Acetyl-L-homoserine (R01776, EC 2.3.1.31). Catalysed by homoserine O-acetyltransferase/O-succinyltransferase: metX.
* O-Acetyl-L-homoserine => L-Homocysteine. O-Acetyl-L-homoserine + Hydrogen sulfide <=> L-Homocysteine + Acetate (R01287, EC 2.5.1.49). Catalysed by O-acetylhomoserine (thiol)-lyase: JRZ79_09515.
* O-Acetyl-L-homoserine => L-Homocysteine. O-Acetyl-L-homoserine + Thiosulfate + Thioredoxin + H+ <=> L-Homocysteine + Sulfite + Thioredoxin disulfide + Acetate (R02026). Catalysed by cystathionine gamma-synthase: JRZ79_04560; O-acetylhomoserine (thiol)-lyase: JRZ79_09515.
* O-Acetyl-L-homoserine => L-Cystathionine. O-Acetyl-L-homoserine + L-Cysteine <=> L-Cystathionine + Acetate (R03217, EC 2.5.1.48). Catalysed by cystathionine gamma-synthase: JRZ79_04560.
* O-Succinyl-L-homoserine => 2-Oxobutanoate. O-Succinyl-L-homoserine + H2O <=> 2-Oxobutanoate + Succinate + Ammonia (R00999, EC 2.5.1.48). Catalysed by cystathionine gamma-synthase: JRZ79_04560.
* 2-Oxobutanoate <=> (S)-2-Aminobutanoate. (S)-2-Aminobutanoate + 2-Oxoglutarate <=> 2-Oxobutanoate + L-Glutamate (R10991, EC 2.6.1.42). Catalysed by branched-chain amino acid aminotransferase: JRZ79_01420, JRZ79_08260.
* O-Succinyl-L-homoserine => L-Homocysteine. O-Succinyl-L-homoserine + Hydrogen sulfide <=> L-Homocysteine + Succinate (R01288, EC 2.5.1.48). Catalysed by cystathionine gamma-synthase: JRZ79_04560.
* L-Cysteine <=> Pyruvate. L-Cysteine + H2O <=> Hydrogen sulfide + Pyruvate + Ammonia (R00782, EC 4.4.1.1). Catalysed by cystathionine gamma-lyase: JRZ79_03055.
* 3-Sulfino-L-alanine => 3-Sulfinylpyruvate. 3-Sulfino-L-alanine + 2-Oxoglutarate <=> 3-Sulfinylpyruvate + L-Glutamate (R02619, EC 2.6.1.1). Catalysed by aspartate aminotransferase: JRZ79_01880, JRZ79_02415.
* Mercaptopyruvate => Pyruvate. Mercaptopyruvate + Thioredoxin <=> Hydrogen sulfide + Pyruvate + Thioredoxin disulfide (R03105, EC 2.8.1.2). Catalysed by thiosulfate/3-mercaptopyruvate sulfurtransferase: JRZ79_09400, JRZ79_09405.
* L-Cysteine <=> Mercaptopyruvate. L-Cysteine + 2-Oxoglutarate <=> Mercaptopyruvate + Glutamate (R00896, EC 2.6.1.1). Catalysed by aspartate aminotransferase: JRZ79_01880, JRZ79_02415.
* L-Cysteate <=> 3-Sulfopyruvate. L-Cysteate + 2-Oxoglutarate <=> 3-Sulfopyruvate + L-Glutamate (R02433, EC 2.6.1.1). Catalysed by aspartate aminotransferase: JRZ79_01880, JRZ79_02415.
* L-Cystine => Thiocysteine. L-Cystine + H2O <=> Pyruvate + Ammonia + Thiocysteine (R02408, EC 4.4.1.1). Catalysed by cystathionine gamma-lyase: JRZ79_03055.
* 3-Phosphonooxypyruvate <=> 3-Phospho-D-glycerate. 3-Phospho-D-glycerate + NAD+ <=> 3-Phosphonooxypyruvate + NADH + H+ (R01513, EC 1.1.1.95). Catalysed by D-3-phosphoglycerate dehydrogenase / 2-oxoglutarate reductase: serA (JRZ79_09530).
* O-Phospho-L-serine => L-Cysteine. O-Phospho-L-serine + Hydrogen sulfide <=> L-Cysteine + Orthophosphate (R07274, EC 2.5.1.47). Catalysed by cysteine synthase: JRZ79_02325, JRZ79_05070.
* (2R)-3-Sulfolactate <=> 3-Sulfopyruvate. (2R)-3-Sulfolactate + NAD+ <=> 3-Sulfopyruvate + NADH + H+ (R07136, EC 1.1.1.37). Catalysed by malate dehydrogenase: JRZ79_09290.

## Modules complete in this genome
* Cysteine biosynthesis, serine => cysteine (M00021)
